One subsystem of KBase model GCF_000008865.1, a genome-scale metabolic model of Escherichia coli O157:H7 str. Sakai: 9 reactions and 6 genes.
The model file names no subsystems; reactions are grouped by the subsystem or pathway that their identifiers have in BiGG, VMH, KEGG or MetaCyc, so a group may be only a fragment of its pathway.

1. rxn03012, EC 3.5.99.-
   L-2-Amino-6-oxopimelate → H2O + H+ + tetrahydrodipicolinate  (cytosol)

2. Succinyl-CoA:2,3,4,5-tetrahydropyridine-2,6-dicarboxylate N-succinyltransferase, EC 2.3.1.117
   H2O + Succinyl-CoA + tetrahydrodipicolinate ⇌ CoA + N-Succinyl-L-2-amino-6-oxopimelate  (cytosol)
   Genes: dapD

3. N-Succinyl-L-2,6-diaminoheptanedioate:2-oxoglutarate amino-transferase, EC 2.6.1.17
   2-Oxoglutarate + N-Succinyl-L-2,6-diaminopimelate ⇌ L-Glutamate + N-Succinyl-L-2-amino-6-oxopimelate  (cytosol)
   Genes: argD

4. N-Succinyl-LL-2,6-diaminoheptanedioate amidohydrolase, EC 3.5.1.18
   H2O + N-Succinyl-L-2,6-diaminopimelate ⇌ Succinate + LL-2,6-Diaminopimelate  (cytosol)
   Genes: dapE

5. LL-2,6-Diaminoheptanedioate 2-epimerase, EC 5.1.1.7
   LL-2,6-Diaminopimelate ⇌ meso-2,6-Diaminopimelate  (cytosol)
   Genes: dapF

6. UDP-N-acetylmuramoyl-L-alanyl-D-glutamate:(L)-meso-2,6-diaminoheptanedioate gamma-ligase (ADP-forming), EC 6.3.2.13
   ATP + meso-2,6-Diaminopimelate + UDP-N-acetylmuramoyl-L-alanyl-D-glutamate → ADP + Phosphate + H+ + UDP-N-acetylmuramoyl-L-alanyl-D-gamma-glutamyl-meso-2-6-diaminopimelate  (cytosol)
   Genes: murE

7. UDP-N-acetylmuramoyl-L-alanyl-D-glutamyl-meso-2,6-diaminoheptanedioate:D-alanyl-D-alanine ligase(ADP-forming), EC 6.3.2.10, 6.3.2.15
   ATP + Ala-Ala + UDP-N-acetylmuramoyl-L-alanyl-D-gamma-glutamyl-meso-2-6-diaminopimelate → ADP + Phosphate + H+ + UDP-N-acetylmuramoyl-L-alanyl-D-glutamyl-6-carboxy-L-lysyl-D-alanyl- D-alanine  (cytosol)

8. meso-2,6-diaminoheptanedioate carboxy-lyase (L-lysine-forming), EC 4.1.1.20
   H+ + meso-2,6-Diaminopimelate → CO2 + L-Lysine  (cytosol)
   Genes: lysA

9. 2,3,4,5-Tetrahydrodipicolinate:NADP+ oxidoreductase, EC 1.3.1.26
   NADPH + H+ + Dihydrodipicolinate → NADP + tetrahydrodipicolinate  (cytosol)

Subsystem: Lysine biosynthesis